Nitrogen cycle - Chloroflexus aurantiacus Y-400-fl
KEGG pathway chl01310
Organism: Chloroflexus aurantiacus Y-400-fl (Prokaryotes > Bacteria > Chloroflexota > Chloroflexus)
Projected from a reference pathway through KEGG orthologs, so not all of it need apply to this organism.
Class: Pathway map

Reactions
- Nitrite => Nitric oxide. Nitric oxide + H2O + Ferricytochrome c <=> Nitrite + Ferrocytochrome c + H+ (R00783, EC 1.7.2.1). Catalysed by nitrite reductase (NO-forming): Chy400_1706.
- Nitrite => Nitric oxide. Nitric oxide + H2O + Oxidized azurin <=> Nitrite + Reduced azurin + H+ (R00785, EC 1.7.2.1). Catalysed by nitrite reductase (NO-forming): Chy400_1706.
